Cardiolipin Biosynthesis CL(10:0/16:1(9Z)/18:0/20:1(13Z)) (SMP0004716, PW005514)

Organism: Saccharomyces cerevisiae
Category: Metabolite Pathway / Metabolic

Summary
The biosynthesis of cardiolipin (CL) begins in the endoplasmic reticulum. Glycerone phosphate interacts with an NADPH resulting in the release of NADP and glycerol 3-phosphate. Glycerol 3-phosphate reacts with glycerol-3-phosphate O-acyltransferase resulting in the release of 1-acyl-sn-glycerol 3-phosphate (lysophosphatidic acid or LysoPA). The resulting compound reacts with an acyl-CoA via lysophosphatidate acyltransferase, resulting in the release of a phosphatidic acid (PA or 1,2-diacyl-sn-glycerol 3-phosphate). Phosphatidic acid is transported to the mitochondrial outer membrane. Once in, it gets transported into the mitochondrial inner membrane. The phosphatidic acid reacts with cytidine triphosphate through a phosphatidate cytidyltransferase resulting in the release of a CDP-diacylglycerol (CDP-DG). The resulting compound reacts with a glycerol 3-phosphate through a CDP-diacylglycerol-glycerol-3-phosphate 3-phosphatidyltransferase resulting in the release of cytidine monophosphate and phosphatidylglycerophosphate (PGP). PGP reacts with phosphatidylglycerophosphatase GEP4 resulting in the release of phosphatidylglycerol (PG). PG reacts with a CDP-DG through a cardiolipin synthase resulting in the release of CL and cytidine monophosphate. Cardiolipin remodelling begins with the removal of an acyl chain to form 1-monolysocardiolipin (1-MLCL) via the lipase Cld1p. This is followed by the enzyme Taz1p transferring an acyl chain from a phospholipid (e.g. phosphatidylcholine) to reform cardiolipin.

Proteins
Glycerol-3-phosphate O-acyltransferase 2 (GPT2, P36148); Glycerol-3-phosphate O-acyltransferase 1 (SCT1, P32784); acyl-CoA:lyso-phospholipid acyltransferase (ALE1, Q08548); Probable 1-acyl-sn-glycerol-3-phosphate acyltransferase (SLC1, P33333); Lipase 4 (TGL4, P36165); Lysophosphatidic acid:oleoyl-CoA acyltransferase 1 (LOA1, Q06508); Lipase 5 (TGL5, Q12043); CDP-diacylglycerol--glycerol-3-phosphate 3-phosphatidyltransferase (PGS1, P25578); Phosphatidate cytidylyltransferase, mitochondrial (TAM41, P53230); Phosphatidylglycerophosphatase GEP4, mitochondrial (GEP4, P38812); Protein UPS1, mitochondrial (UPS1, Q05776); Mitochondrial distribution and morphology protein 34 (MDM34, P53083); Phosphatidate cytidylyltransferase (CDS1, P38221); Mitochondrial distribution and morphology protein 35 (MDM35, O60200); Maintenance of mitochondrial morphology protein 1 (MMM1, P41800); Mitochondrial distribution and morphology protein 10 (MDM10, P18409); Mitochondrial distribution and morphology protein 12 (MDM12, Q92328); Cardiolipin synthase (CMP-forming) (CRD1, Q07560); lipase Cldp1 (CENPK1137D_3078, N1P9W4); transacylase Taz1p (CENPK1137D_1833, N1NWI7)

Metabolites
(2E)-Hexadecenoyl-CoA; 1-MLCL(0:0/10:0/16:1(9Z)/18:0); 1-palmitoylglycerol 3-phosphate; 2-MLCL(10:0/16:1(9Z)/18:0/0:0); CDP-DG(10:0/16:1(9Z)); CDP-DG(18:0/20:1(13Z)); CL(10:0/16:1(9Z)/18:0/20:1(13Z)); Coenzyme A; Cytidine monophosphate; Cytidine triphosphate; Glycerol 3-phosphate; Glycerone phosphate; Hydrogen Ion; NADP; NADPH; PA(10:0/16:1(9Z)); PG(16:0/16:0); PGP(16:0/16:0); Palmityl-CoA; Phosphate; Pyrophosphate; Water

Reactions
1. Hydrogen Ion + Glycerone phosphate + NADPH => NADP + Glycerol 3-phosphate
2. (2E)-Hexadecenoyl-CoA + Glycerol 3-phosphate => Coenzyme A + 1-palmitoylglycerol 3-phosphate; catalyst: Glycerol-3-phosphate O-acyltransferase (GPT2, SCT1)
3. Palmityl-CoA + 1-palmitoylglycerol 3-phosphate => Coenzyme A + PA(10:0/16:1(9Z)); catalyst: oleoyl-CoA: lysophosphatidate acyltransferase (LOA1, ALE1, TGL4, SLC1, TGL5)
4. Transport: PA(10:0/16:1(9Z)) [Mitochondrial Outer Membrane] => PA(10:0/16:1(9Z)) [Inner Membrane]; transporter: Ups1/Mdm35p heterodimer (UPS1, MDM35)
5. Transport: PA(10:0/16:1(9Z)) [Endoplasmic Reticulum] => PA(10:0/16:1(9Z)) [Mitochondrial Outer Membrane]; transporter: ERMES COMPLEX (MMM1, MDM12, MDM10, MDM34)
6. PA(10:0/16:1(9Z)) + Cytidine triphosphate + Hydrogen Ion => CDP-DG(10:0/16:1(9Z)) + Pyrophosphate; catalyst: Phosphatidate cytidylyltransferase (CDS1, TAM41); EC 2.7.7.41
7. CDP-DG(10:0/16:1(9Z)) + Glycerol 3-phosphate => Cytidine monophosphate + PGP(16:0/16:0) + Hydrogen Ion; catalyst: CDP-diacylglycerol--glycerol-3-phosphate 3-phosphatidyltransferase (PGS1); EC 2.7.8.5
8. Water + PGP(16:0/16:0) => PG(16:0/16:0) + Phosphate; catalyst: Phosphatidylglycerophosphatase GEP4, mitochondrial (GEP4); EC 3.1.3.27
9. PG(16:0/16:0) + CDP-DG(18:0/20:1(13Z)) => Cytidine monophosphate + Hydrogen Ion + CL(10:0/16:1(9Z)/18:0/20:1(13Z)); catalyst: Cardiolipin synthase (CMP-forming) (CRD1); EC 2.7.8.41
10. CL(10:0/16:1(9Z)/18:0/20:1(13Z)) => CL(10:0/16:1(9Z)/18:0/20:1(13Z)) (the change is not specified)
11. CL(10:0/16:1(9Z)/18:0/20:1(13Z)) => 1-MLCL(0:0/10:0/16:1(9Z)/18:0); catalyst: lipase Cldp1 (CENPK1137D_3078)
12. 1-MLCL(0:0/10:0/16:1(9Z)/18:0) => 2-MLCL(10:0/16:1(9Z)/18:0/0:0)
13. 2-MLCL(10:0/16:1(9Z)/18:0/0:0) => 2-MLCL(10:0/16:1(9Z)/18:0/0:0) (the change is not specified)
14. 2-MLCL(10:0/16:1(9Z)/18:0/0:0) => CL(10:0/16:1(9Z)/18:0/20:1(13Z)); catalyst: transacylase Taz1p (CENPK1137D_1833)

References
PMID 8196651, PMID 7961476, PMID 15210723, PMID 7476212, PMID 8789261, PMID 9169874, PMID 11544256, PMID 8196765, PMID 24374639, PMID 7608137, PMID 1332308, PMID 8972579, PMID 8203164